Glycine, serine and threonine metabolism in Saccharomyces cerevisiae S288C
Subsystem of The Consensus Genome-Scale Metabolic Model of Yeast (hongzhonglu/digital_cell_course), a genome-scale metabolic model of Saccharomyces cerevisiae S288C. It holds 21 reactions and 18 genes.

1. aspartate kinase (r_0215), EC 2.7.2.4
   ATP + L-aspartate -> 4-phospho-L-aspartate + ADP  (cytoplasm)
   Genes: HOM3
   Evidence: PMID 9315655
   KEGG R00480; MetaNetX MNXR96085

2. aspartate-semialdehyde dehydrogenase (r_0219), EC 1.2.1.11
   4-phospho-L-aspartate + H+ + NADPH -> L-aspartate 4-semialdehyde + NADP(+) + phosphate  (cytoplasm)
   Genes: HOM2
   Evidence: PMID 2570346
   KEGG R02291; MetaNetX MNXR96039

3. homoserine dehydrogenase (NADH) (r_0546), EC 1.1.1.3
   H+ + L-aspartate 4-semialdehyde + NADH -> L-homoserine + NAD  (cytoplasm)
   Genes: HOM6
   Evidence: PMID 8500624, 11341914
   KEGG R01775; MetaNetX MNXR100734

4. homoserine kinase (r_0548), EC 2.7.1.39
   ATP + L-homoserine -> ADP + H+ + O-phospho-L-homoserine  (cytoplasm)
   Genes: THR1
   Evidence: PMID 8973190
   KEGG R01771; MetaNetX MNXR100737

5. threonine synthase (r_1041), EC 4.2.3.1
   H2O + O-phospho-L-homoserine -> L-threonine + phosphate  (cytoplasm)
   Genes: THR4
   Evidence: PMID 8082795
   KEGG R01466; MetaNetX MNXR104846

6. threonine aldolase (r_1040), EC 4.1.2.48
   L-threonine -> acetaldehyde + L-glycine  (cytoplasm)
   Genes: GLY1
   Evidence: PMID 9151955
   KEGG R00751; MetaNetX MNXR104833

7. glycine hydroxymethyltransferase (r_0502), EC 2.1.2.1
   L-serine + THF <-> 5,10-methylenetetrahydrofolate + H2O + L-glycine  (cytoplasm)
   Genes: SHM2
   Evidence: PMID 8852837
   KEGG R00945; MetaNetX MNXR100142
   Note: alternative MetaNetX ID MNXR124474 (PR #220)

8. homoserine dehydrogenase (NADP) (r_0547), EC 1.1.1.3
   H+ + L-aspartate 4-semialdehyde + NADPH -> L-homoserine + NADP(+)  (cytoplasm)
   Genes: HOM6
   Evidence: PMID 8500624
   KEGG R01775; MetaNetX MNXR100734

9. glycine C-acetyltransferase (r_0500)
   CoA + L-2-amino-3-oxobutanoate -> acetyl-CoA + L-glycine  (cytoplasm)
   Evidence: PMID 3086094
   KEGG R00371; MetaNetX MNXR100313

10. glycine cleavage system (r_0501), EC 1.4.4.2, 1.8.1.4, 2.1.2.10
   L-glycine + NAD + THF -> 5,10-methylenetetrahydrofolate + ammonium + CO2 + NADH  (mitochondrion)
   Genes: GCV3 and GCV1 and LPD1 and GCV2

11. glycine-cleavage complex (lipoamide) (r_0505), EC 1.2.4.2, 1.4.4.2, 1.8.1.4, 2.1.2.10, 2.3.1.61
   dihydrolipoamide + NAD -> H+ + lipoamide + NADH  (mitochondrion)
   Genes: (GCV3 and GCV1 and LPD1 and GCV2) or (KGD2 and LPD1 and KGD1)
   KEGG R01698; MetaNetX MNXR100066

12. L-allo-threonine aldolase (r_0675), EC 4.1.2.48
   L-allothreonine -> acetaldehyde + L-glycine  (cytoplasm)
   Genes: GLY1
   Evidence: PMID 9151955
   KEGG R06171; MetaNetX MNXR104834

13. L-threonine deaminase (r_0693), EC 4.3.1.19
   L-threonine -> 2-oxobutanoate + ammonium  (mitochondrion)
   Genes: ILV1
   Evidence: PMID 3289762
   KEGG R00996; MetaNetX MNXR104714

14. phosphoglycerate dehydrogenase (r_0891), EC 1.1.1.399, 1.1.1.95
   3-phosphonato-D-glycerate(3-) + NAD -> 3-phospho-hydroxypyruvate + H+ + NADH  (cytoplasm)
   Genes: SER3 or SER33
   Evidence: PMID 12525494
   KEGG R01513; MetaNetX MNXR102527

15. phosphoserine transaminase (r_0918), EC 2.6.1.52
   3-phospho-hydroxypyruvate + L-glutamate -> 2-oxoglutarate + 3-phospho-serine  (cytoplasm)
   Genes: SER1
   Evidence: PMID 8017107
   KEGG R04173; MetaNetX MNXR103225

16. phosphoglycerate dehydrogenase (r_4570), EC 1.1.1.95
   NAD + 2-hydroxyglutarate <-> 2-oxoglutarate + H+ + NADH  (cytoplasm)
   Genes: SER33 or SER3
   KEGG R08198; MetaNetX MNXR111769
   Note: metabolites observed in metabolomics data (PR #156)

17. phosphoserine phosphatase (L-serine) (r_0917), EC 3.1.3.3
   3-phospho-serine + H2O -> L-serine + phosphate  (cytoplasm)
   Genes: SER2
   Evidence: PMID 1326413
   KEGG R00582; MetaNetX MNXR103260

18. L-2-amino-3-oxobutanoate decarboxylation (spontaneous) (r_1872)
   H+ + L-2-amino-3-oxobutanoate -> aminoacetone + CO2  (cytoplasm)
   KEGG R03758; MetaNetX MNXR95851

19. Aminoacetone:oxygen oxidoreductase(deaminating)(flavin-containing) (r_0200)
   aminoacetone + H2O + oxygen -> ammonium + hydrogen peroxide + methylglyoxal  (cytoplasm)
   Evidence: PMID 3086094
   KEGG R02529; MetaNetX MNXR95149

20. acid phosphatase / phosphotransferase (r_4344), EC 3.1.3.-
   H2O + O-phospho-L-threonine -> L-threonine + phosphate  (cytoplasm)
   MetaNetX MNXR103332
   Note: added after the Biolog update (PR #149); rhea:30579;O-phospho-L-threonine_P Source

21. D-O-Phosphoserine phosphohydrolase (r_4407), EC 3.1.3.3
   H2O + O-phosphonatooxy-D-serine(2-) <-> phosphate + D-Serine  (cytoplasm)
   KEGG R02853; MetaNetX MNXR103265
   Note: added after the Biolog update (PR #149); rhea:24873;O-phosphonatooxy-D-serine(2-)_P Source

Genes: HOM3, HOM2, GCV3, GCV1, LPD1, GCV2, SHM2, KGD2, KGD1, HOM6, THR1, GLY1, ILV1, SER3, SER33, SER2, SER1, THR4